Purine synthesis in Yersinia bercovieri ATCC 43970
Subsystem of AGORA 1.03 Yersinia bercovieri ATCC 43970, a genome-scale metabolic model of Yersinia bercovieri ATCC 43970. It holds 13 reactions and 13 genes.

reaction | equation | compartment | EC | gene rule | PMID
adenylsuccinate lyase | N6-(1,2-Dicarboxyethyl)-AMP ⇌ AMP + Fumarate | cytosol | 4.3.2.2 | 349968.3.peg.451 | -
adenylosuccinate lyase | (S)-2-[5-Amino-1-(5-phospho-D-ribosyl)imidazole-4-carboxamido]succinate ⇌ 5-Amino-1-(5-Phospho-D-ribosyl)imidazole-4-carboxamide + Fumarate | cytosol | 4.3.2.2 | 349968.3.peg.451 | -
Phosphoribosylaminoimidazolecarboxamide Formyltransferase | 10-Formyltetrahydrofolate + 5-Amino-1-(5-Phospho-D-ribosyl)imidazole-4-carboxamide ⇌ 5-Formamido-1-(5-phospho-D-ribosyl)imidazole-4-carboxamide + 5,6,7,8-Tetrahydrofolate | cytosol | 2.1.2.3 | 349968.3.peg.2912 | -
IMP Cyclohydrolase | H2O + IMP ⇌ 5-Formamido-1-(5-phospho-D-ribosyl)imidazole-4-carboxamide | cytosol | 2.1.2.3, 3.5.4.10 | 349968.3.peg.2912 | -
Glutamine Phosphoribosyldiphosphate Amidotransferase | L-glutamine + H2O + 5-Phospho-alpha-D-ribose 1-diphosphate → L-glutamate(1-) + Diphosphate + 5-Phospho-beta-D-ribosylamine | cytosol | 2.4.2.14 | 349968.3.peg.2569 | -
phosphoribosylglycinamide synthetase | ATP + Glycine + 5-Phospho-beta-D-ribosylamine → ADP + N1-(5-Phospho-D-ribosyl)glycinamide + H+ + phosphate | cytosol | - | 349968.3.peg.2913 | -
phosphoribosylglycinamide formyltransferase, irreversible | 10-Formyltetrahydrofolate + N1-(5-Phospho-D-ribosyl)glycinamide → N2-Formyl-N1-(5-phospho-D-ribosyl)glycinamide + H+ + 5,6,7,8-Tetrahydrofolate | cytosol | - | 349968.3.peg.680 or 349968.3.peg.858 | -
Phosphoribosylformylglycinamidine Synthase | ATP + N2-Formyl-N1-(5-phospho-D-ribosyl)glycinamide + L-glutamine + H2O → ADP + 2-(Formamido)-N1-(5-phospho-D-ribosyl)acetamidine + L-glutamate(1-) + H+ + phosphate | cytosol | 6.3.5.3 | 349968.3.peg.1287 | -
phosphoribosylaminoimidazole synthase | ATP + 2-(Formamido)-N1-(5-phospho-D-ribosyl)acetamidine → ADP + 5-amino-1-(5-phospho-D-ribosyl)imidazole + 2 H+ + phosphate | cytosol | 6.3.3.1 | 349968.3.peg.859 | -
Phosphoribosylaminoimidazole carboxylase | 5-amino-1-(5-phospho-D-ribosyl)imidazole + ATP + Bicarbonate → 5-amino-1-(5-phospho-D-ribosyl)imidazole-4-carboxylate + ADP + H+ + phosphate | cytosol | - | 349968.3.peg.1482 or 349968.3.peg.1483 | -
phosphoribosylaminoimidazolesuccinocarboxamide synthase | 5-amino-1-(5-phospho-D-ribosyl)imidazole-4-carboxylate + L-aspartate(1-) + ATP → (S)-2-[5-Amino-1-(5-phospho-D-ribosyl)imidazole-4-carboxamido]succinate + ADP + H+ + phosphate | cytosol | 6.3.2.6 | 349968.3.peg.871 | -
GAR transformylase-T | ATP + Formate + N1-(5-Phospho-D-ribosyl)glycinamide → ADP + N2-Formyl-N1-(5-phospho-D-ribosyl)glycinamide + H+ + phosphate | cytosol | 2.1.2, 2.1.2.- | g.1013.peg.3780 | -
Insosine Kinase | ATP + Inosine → ADP + H+ + IMP | cytosol | 2.7.1.73 | g.1013.peg.642 | -